# Cardiolipin Biosynthesis CL(a-13:0/a-21:0/i-13:0/i-15:0) (SMP0044746, PW045650)

Organism: Homo sapiens
Category: Disease

## Summary
Cardiolipin (CL) is an important component of the inner mitochondrial membrane where it constitutes about 20% of the total lipid composition. It is essential for the optimal function of numerous enzymes that are involved in mitochondrial energy metabolism. (Wikipedia) Cardiolipin biosynthesis occurs mainly in the mitochondria, but there also exists an alternative synthesis route for CDP-diacylglycerol that takes place in the endoplasmic reticulum. This second route may supplement this pathway. All membrane-localized enzymes are coloured dark green in the image. First, dihydroxyacetone phosphate (or glycerone phosphate) from glycolysis is used by the cytosolic enzyme glycerol-3-phosphate dehydrogenase [NAD(+)] to synthesize sn-glycerol 3-phosphate. Second, the mitochondrial outer membrane enzyme glycerol-3-phosphate acyltransferase esterifies an acyl-group to the sn-1 position of sn-glycerol 3-phosphate to form 1-acyl-sn-glycerol 3-phosphate (lysophosphatidic acid or LPA). Third, the enzyme 1-acyl-sn-glycerol-3-phosphate acyltransferase converts LPA into phosphatidic acid (PA or 1,2-diacyl-sn-glycerol 3-phosphate) by esterifying an acyl-group to the sn-2 position of the glycerol backbone. PA is then transferred to the inner mitochondrial membrane to continue cardiolipin synthesis. Fourth, magnesium-dependent phosphatidate cytidylyltransferase catalyzes the conversion of PA into CDP-diacylglycerol. Fifth, CDP-diacylglycerol--glycerol-3-phosphate 3-phosphatidyltransferase synthesizes phosphatidylglycerophosphate (PGP). Sixth, phosphatidylglycerophosphatase and protein-tyrosine phosphatase dephosphorylates PGP to form phosphatidylglycerol (PG). Last, cardiolipin synthase catalyzes the synthesis of cardiolipin by transferring a phosphatidyl group from a second CDP-diacylglycerol to PG. It requires a divalent metal cation cofactor. Newly synthesized cardiolipins undergo remodeling, a process carried out by the enzyme tafazzin. A mutated tafazzin gene disrupts this post-synthetic remodeling and causes Barth syndrome (BTHS), an X-linked human disease (PMID: 16973164). BTHS patients seem to lack acyl specificity and consequently, many potential cardiolipin species can exist (PMID: 16226238).

## Reactions
1. NADH + Dihydroxyacetone phosphate + Hydrogen Ion => NAD + Glycerol 3-phosphate; catalyst: Glycerol-3-phosphate dehydrogenase [NAD(+)], cytoplasmic (GPD1)
2. Anteisotridecanoyl-CoA + Glycerol 3-phosphate => Coenzyme A + LPA(a-13:0/0:0); catalyst: Glycerol-3-phosphate acyltransferase 1, mitochondrial (GPAM)
3. Anteisoheneicosanoyl-CoA + LPA(a-13:0/0:0) => Coenzyme A + PA(a-13:0/a-21:0); catalyst: 1-acyl-sn-glycerol-3-phosphate acyltransferase epsilon (AGPAT5)
4. Cytidine triphosphate + PA(a-13:0/a-21:0) => CDP-DG(a-13:0/a-21:0) + Pyrophosphate; catalyst: Phosphatidate cytidylyltransferase 2 (CDS2); EC 2.7.7.41
5. CDP-DG(a-13:0/a-21:0) + Glycerol 3-phosphate => Cytidine monophosphate + PGP(a-13:0/a-21:0); catalyst: CDP-diacylglycerol--glycerol-3-phosphate 3-phosphatidyltransferase, mitochondrial (PGS1); EC 2.7.8.5
6. PGP(a-13:0/a-21:0) + Water => PG(a-13:0/a-21:0) + Phosphate; catalyst: Phosphatidylglycerophosphatase and protein-tyrosine phosphatase 1 (PTPMT1)
7. PG(a-13:0/a-21:0) + CDP-DG(i-13:0/i-15:0) => Cytidine monophosphate + CL(a-13:0/a-21:0/i-13:0/i-15:0); catalyst: Cardiolipin synthase (CRLS1)

## Linked pathways
Glycolysis via Dihydroxyacetone phosphate

## Proteins
Phosphatidate cytidylyltransferase 2 (CDS2, O95674); Cardiolipin synthase (CRLS1, Q9UJA2); CDP-diacylglycerol--glycerol-3-phosphate 3-phosphatidyltransferase, mitochondrial (PGS1, Q32NB8); Glycerol-3-phosphate acyltransferase 1, mitochondrial (GPAM, Q9HCL2); Glycerol-3-phosphate dehydrogenase [NAD(+)], cytoplasmic (GPD1, P21695); Phosphatidylglycerophosphatase and protein-tyrosine phosphatase 1 (PTPMT1, Q8WUK0); 1-acyl-sn-glycerol-3-phosphate acyltransferase epsilon (AGPAT5, Q9NUQ2)

## Metabolites
Anteisoheneicosanoyl-CoA; Anteisotridecanoyl-CoA; CDP-DG(a-13:0/a-21:0); CDP-DG(i-13:0/i-15:0); CL(a-13:0/a-21:0/i-13:0/i-15:0); Coenzyme A; Cytidine monophosphate; Cytidine triphosphate; Dihydroxyacetone phosphate; Glycerol 3-phosphate; Hydrogen Ion; LPA(a-13:0/0:0); NAD; NADH; PA(a-13:0/a-21:0); PG(a-13:0/a-21:0); PGP(a-13:0/a-21:0); Phosphate; Pyrophosphate; Water

## References
PMID 16678169, PMID 21173190, PMID 22409430, PMID 18238778, PMID 16460752, PMID 24549054, PMID 7772607, PMID 14702039, PMID 17974005